Cell wall biosynthesis in Escherichia coli C639 08
Subsystem of AGORA2 Escherichia coli C639 08, a genome-scale metabolic model of Escherichia coli C639 08, version 2.01. It holds 39 reactions and 37 genes.

1. R07384
   CMP + 2 H+ + Plasmenylethanolamine <-> 1-Alkenyl-2-acylglycerol + CDP-ethanolamine(1-)  (cytosol)
   Genes: ECC63908_RS01545 or WP_000964131.1

2. Ethanolamine ammonia-lyase, EC 4.3.1.7
   Ethanolamine -> Acetaldehyde + Ammonium  (cytosol)
   Genes: (ECC63908_RS12270 or WP_000769961.1) or (WP_000372361.1 or ECC63908_RS12275) or (ECC63908_RS09390 or WP_000423753.1)

3. Ethanolamine phosphorylase, EC 4.99.1.-
   Ethanolamine + phosphate -> (2-Aminoethyl)phosphonate + Hydrogen peroxide  (cytosol)
   Genes: ECC63908_RS13255

4. glucosamine-1-phosphate N-acetyltransferase, EC 2.3.1.157
   Acetyl-CoA + D-Glucosamine 1-phosphate -> N-Acetyl-D-glucosamine 1-phosphate + CoA + H+  (cytosol)
   Genes: 1126911.3.592_5_4.peg

5. glutamine synthetase (uaaAgld), EC 6.3.1.2
   ATP + Ammonium + Undecaprenyl-diphospho-N-acetylmuramoyl-(N-acetylglucosamine)-L-alanyl-D-glutamyl-L-lysyl-D-alanyl-D-alanine -> ADP + H+ + phosphate + Undecaprenyl-diphospho-N-acetylmuramoyl-(N-acetylglucosamine)-L-alanyl-D-glutaminyl-L-lysyl-D-alanyl-D-alanine  (cytosol)
   Genes: ECC63908_RS13490

6. 3-hydroxybutyryl-CoA dehydrogenase, EC 1.1.1.157
   3-hydroxyadipyl-CoA + NAD+ -> 2 H+ + NADH + 3-Oxoadipyl-CoA  (cytosol)

7. Hexadecanoyl(palmitoyl)-glycerol-3-phosphate O-acyltransferase
   Glycerol 3-phosphate + fa6coa,Iso-C16:0 CoA Isohexadecanoyl-CoA <-> 1-hexadecanoyl-sn-glycerol 3-phosphate + CoA  (cytosol)
   Genes: (WP_001272795.1 or ECC63908_RS04285) or (ECC63908_RS20085 and ECC63908_RS09600)

8. phosphoglucosamine mutase, EC 5.4.2.10
   D-Glucosamine 1-phosphate <-> D-Glucosamine 6-phosphate  (cytosol)
   Genes: 1126911.3.4589_3.peg

9. Stearoyl-glycerol-3-phosphate O-acyltransferase
   Glycerol 3-phosphate + Stearoyl-CoA (n-C18:0CoA) -> 1-octadecanoyl-sn-glycerol 3-phosphate + CoA  (cytosol)
   Genes: (ECC63908_RS04285 or WP_001272795.1) or (ECC63908_RS09600 and ECC63908_RS20085)

10. Tetradecanoyl-CoA(myristoyl)-glycerol-3-phosphate O-acyltransferase
   Glycerol 3-phosphate + Tetradecanoyl-CoA (n-C14:0CoA) <-> 1-tetradecanoyl-sn-glycerol 3-phosphate + CoA  (cytosol)
   Genes: (ECC63908_RS04285 or WP_001272795.1) or (ECC63908_RS20085 and ECC63908_RS09600)

11. dTDP-4-amino-4,6-dideoxy-D-glucose transaminase, EC 2.6.1.59
   dTDP-4-dehydro-6-deoxy-alpha-D-glucose(2-) + L-glutamate -> 2-Oxoglutarate + dTDP-4-amino-4,6-dideoxy-D-galactose  (cytosol)
   Genes: ECC63908_RS06085

12. dTDP-4-amino-4,6-dideoxy-D-glucose acetyltransferase, EC 2.3.1.210
   Acetyl-CoA + dTDP-4-amino-4,6-dideoxy-D-galactose -> CoA + dTDP-4-acetamido-4,6-dideoxy-D-galactose + H+  (cytosol)
   Genes: ECC63908_RS06080

13. DTDP-4-Dehydrorhamnose 3, 5-Epimerase, EC 5.1.3.13
   dTDP-4-dehydro-6-deoxy-alpha-D-glucose(2-) -> dTDP-4-dehydro-6-deoxy-L-mannose(2-)  (cytosol)

14. myristoyl-lipoteichoic acid synthesis (n=24), linked, N-acetylglucosamine substituted, EC 2.7.8.-
   Myristoyllipoteichoic acid (n=24), linked, unsubstituted + 24 UDP-N-acetyl-alpha-D-glucosamine(2-) <-> 24 H+ + Myristoyllipoteichoic acid (n=24), linked, N-acetyl-D-glucosamine + 24 UDP  (cytosol)
   Genes: ECC63908_RS06050

15. palmitoyl-lipoteichoic acid synthesis (n=24), linked, N-acetylglucosamine substituted, EC 2.7.8.-
   Palmitoyllipoteichoic acid (n=24), linked, unsubstituted + 24 UDP-N-acetyl-alpha-D-glucosamine(2-) <-> 24 H+ + Palmitoyllipoteichoic acid (n=24), linked, N-acetyl-D-glucosamine + 24 UDP  (cytosol)
   Genes: ECC63908_RS06050

16. stearoyl-lipoteichoic acid synthesis (n=24), linked, N-acetylglucosamine substituted, EC 2.7.8.-
   Stearoyllipoteichoic acid (n=24), linked, unsubstituted + 24 UDP-N-acetyl-alpha-D-glucosamine(2-) <-> 24 H+ + Stearoyllipoteichoic acid (n=24), linked, N-acetyl-D-glucosamine + 24 UDP  (cytosol)
   Genes: ECC63908_RS06050

17. anteisopentadecanoyl-lipoteichoic acid synthesis (n=24), linked, N-acetylglucosamine substituted, EC 2.7.8.-
   Anteisopentadecanoyllipoteichoic acid (n=24), linked, unsubstituted + 24 UDP-N-acetyl-alpha-D-glucosamine(2-) <-> Anteisopentadecanoyllipoteichoic acid (n=24), linked, N-acetyl-D-glucosamine + 24 H+ + 24 UDP  (cytosol)
   Genes: ECC63908_RS06050

18. anteisoheptadecanoyl-lipoteichoic acid synthesis (n=24), linked, N-acetylglucosamine substituted, EC 2.7.8.-
   Anteisoheptadecanoyllipoteichoic acid (n=24), linked, unsubstituted + 24 UDP-N-acetyl-alpha-D-glucosamine(2-) <-> Anteisoheptadecanoyllipoteichoic acid (n=24), linked, N-acetyl-D-glucosamine + 24 H+ + 24 UDP  (cytosol)
   Genes: ECC63908_RS06050

19. isotetradecanoyl-lipoteichoic acid synthesis (n=24), linked, N-acetylglucosamine substituted, EC 2.7.8.-
   Isotetradecanoyllipoteichoic acid (n=24), linked, unsubstituted + 24 UDP-N-acetyl-alpha-D-glucosamine(2-) <-> 24 H+ + Isotetradecanoyllipoteichoic acid (n=24), linked, N-acetyl-D-glucosamine + 24 UDP  (cytosol)
   Genes: ECC63908_RS06050

20. isopentadecanoyl-lipoteichoic acid synthesis (n=24), linked, N-acetylglucosamine substituted, EC 2.7.8.-
   Isopentadecanoyllipoteichoic acid (n=24), linked, unsubstituted + 24 UDP-N-acetyl-alpha-D-glucosamine(2-) <-> 24 H+ + Isopentadecanoyllipoteichoic acid (n=24), linked, N-acetyl-D-glucosamine + 24 UDP  (cytosol)
   Genes: ECC63908_RS06050

21. isohexadecanoyl-lipoteichoic acid synthesis (n=24), linked, N-acetylglucosamine substituted, EC 2.7.8.-
   Isohexadecanoyllipoteichoic acid (n=24), linked, unsubstituted + 24 UDP-N-acetyl-alpha-D-glucosamine(2-) <-> 24 H+ + Isohexadecanoyllipoteichoic acid (n=24), linked, N-acetyl-D-glucosamine + 24 UDP  (cytosol)
   Genes: ECC63908_RS06050

22. isoheptadecanoyl-lipoteichoic acid synthesis (n=24), linked, N-acetylglucosamine substituted, EC 2.7.8.-
   Isoheptadecanoyllipoteichoic acid (n=24), linked, unsubstituted + 24 UDP-N-acetyl-alpha-D-glucosamine(2-) <-> 24 H+ + Isoheptadecanoyllipoteichoic acid (n=24), linked, N-acetyl-D-glucosamine + 24 UDP  (cytosol)
   Genes: ECC63908_RS06050

23. UDP-N-acetylenolpyruvoylglucosamine reductase, EC 1.1.1.158
   H+ + NADPH + UDP-N-acetyl-3-O-(1-carboxyvinyl)-D-glucosamine -> NADP+ + UDP-N-acetylmuramate  (cytosol)
   Genes: WP_001016654.1 or ECC63908_RS15530

24. UDP-N-acetylmuramoyl-L-alanine synthetase, EC 6.3.2.8
   L-alanine + ATP + UDP-N-acetylmuramate -> ADP + H+ + phosphate + UDP-N-acetylmuramoyl-L-alanine  (cytosol)
   Genes: ECC63908_RS01565 or (WP_000919226.1 or WP_000044838.1)

25. UDP-N-acetylmuramoyl-L-alanyl-D-glutamate synthetase, EC 6.3.2.9
   ATP + D-Glutamate + UDP-N-acetylmuramoyl-L-alanine -> ADP + H+ + phosphate + UDP-N-acetylmuramoyl-L-alanyl-D-glutamate  (cytosol)
   Genes: ECC63908_RS01550

26. UDP-N-acetylmuramoyl-L-alanyl-D-glutamate:L-lysine ligase
   ATP + L-lysine + UDP-N-acetylmuramoyl-L-alanyl-D-glutamate <-> ADP + H+ + phosphate + UDP-N-acetylmuramoyl-L-alanyl-alpha-D-glutamyl-L-lysine  (cytosol)
   Genes: WP_001816240.1 or ECC63908_RS11130

27. UDP-N-acetylmuramoyl-L-alanyl-D-glutamyl-meso-2,6-diaminopimelate synthetase, EC 6.3.2.13
   meso-2,6-Diaminoheptanedioate + ATP + UDP-N-acetylmuramoyl-L-alanyl-D-glutamate -> ADP + H+ + phosphate + UDP-N-acetylmuramoyl-L-alanyl-D-gamma-glutamyl-meso-2,6-diaminopimelate  (cytosol)
   Genes: ECC63908_RS01535

28. UDP-N-acetylmuramoyl-L-alanyl-D-glutamyl-meso-2,6-diaminopimeloyl-D-alanyl-D-alanine synthetase, EC 6.3.2.15
   D-Alanyl-D-alanine + ATP + UDP-N-acetylmuramoyl-L-alanyl-D-gamma-glutamyl-meso-2,6-diaminopimelate -> ADP + H+ + phosphate + UDP-N-acetylmuramoyl-L-alanyl-D-glutamyl-meso-2,6-diaminopimeloyl-D-alanyl-D-alanine  (cytosol)

29. phospho-N-acetylmuramoyl-pentapeptide-transferase (meso-2,6-diaminopimelate), EC 2.7.8.13
   Undecaprenyl phosphate + UDP-N-acetylmuramoyl-L-alanyl-D-glutamyl-meso-2,6-diaminopimeloyl-D-alanyl-D-alanine -> Undecaprenyl-diphospho-N-acetylmuramoyl-L-alanyl-D-glutamyl-meso-2,6-diaminopimeloyl-D-alanyl-D-alanine + UMP  (cytosol)
   Genes: ECC63908_RS01545 or WP_000964131.1

30. UDP-N-acetylglucosamine-N-acetylmuramyl-(pentapeptide)pyrophosphoryl-undecaprenol N-acetylglucosamine transferase, EC 2.4.1.227
   UDP-N-acetyl-alpha-D-glucosamine(2-) + Undecaprenyl-diphospho-N-acetylmuramoyl-L-alanyl-D-glutamyl-meso-2,6-diaminopimeloyl-D-alanyl-D-alanine -> H+ + Undecaprenyl-diphospho-N-acetylmuramoyl-(N-acetylglucosamine)-L-ala-D-glu-meso-2,6-diaminopimeloyl-D-ala-D-ala + UDP  (cytosol)
   Genes: ECC63908_RS01560 or WP_000016564.1

31. glutamine synthetase (uaagmda), EC 6.3.1.2
   ATP + Ammonium + Undecaprenyl-diphospho-N-acetylmuramoyl-(N-acetylglucosamine)-L-ala-D-glu-meso-2,6-diaminopimeloyl-D-ala-D-ala -> ADP + H+ + phosphate + Undecaprenyl-diphospho-N-acetylmuramoyl-(N-acetylglucosamine)-L-alanyl-D-glutaminyl-meso-2,6-diaminopimeloyl-D-alanyl-D-alanine  (cytosol)
   Genes: ECC63908_RS13490

32. Peptidoglycan subunit synthesis
   Peptidoglycan polymer (n-1 subunits) + H+ + Undecaprenyl-diphospho-N-acetylmuramoyl-(N-acetylglucosamine)-L-ala-D-glu-meso-2,6-diaminopimeloyl-D-ala-D-ala -> Peptidoglycan polymer (n subunits) + CO2 + Undecaprenyl diphosphate  (cytosol)
   Genes: ECC63908_RS13145 or ECC63908_RS01860

33. undecaprenyl-diphosphatase, EC 3.6.1.27
   H2O + Undecaprenyl diphosphate -> H+ + phosphate + Undecaprenyl phosphate  (cytosol)
   Genes: ECC63908_RS20075 or WP_001305111.1 or WP_000892317.1

34. UDP-N-acetylglucosamine:undecaprenylphosphate N-acetylglucosamine -1-phosphate transferase, EC 2.7.8.33
   UDP-N-acetyl-alpha-D-glucosamine(2-) + Undecaprenyl phosphate -> UMP + Undecaprenyl diphospho N-acetyl-glucosamine  (cytosol)
   Genes: ECC63908_RS06050

35. phospho-N-acetylmuramoyl-pentapeptide-transferase (gamma-glutamate), EC 2.7.8.13
   UDP-N-acetylmuramoyl-L-alanyl-gamma-D-glutamyl-L-lysyl-D-alanyl-D-alanine + Undecaprenyl phosphate -> Undecaprenyl-diphospho-N-acetylmuramoyl-L-alanyl-gamma-D-glutamyl-L-lysyl-D-alanyl-D-alanine + UMP  (cytosol)
   Genes: WP_000964131.1 or ECC63908_RS01545

36. UDP-N-acetylglucosamine-N-acetylmuramyl-(pentapeptide)pyrophosphoryl-undecaprenol N-acetylglucosamine transferase, EC 2.4.1.227
   Undecaprenyl-diphospho-N-acetylmuramoyl-L-alanyl-gamma-D-glutamyl-L-lysyl-D-alanyl-D-alanine + UDP-N-acetyl-alpha-D-glucosamine(2-) -> H+ + Undecaprenyl-diphospho-N-acetylmuramoyl-(N-acetylglucosamine)-L-alanyl-gamma-D-glutamyl-L-lysyl-D-alanyl-D-alanine + UDP  (cytosol)
   Genes: WP_000016564.1 or ECC63908_RS01560

37. glutamine synthetase (uaaGgla), EC 6.3.1.2
   ATP + Ammonium + Undecaprenyl-diphospho-N-acetylmuramoyl-(N-acetylglucosamine)-L-alanyl-gamma-D-glutamyl-L-lysyl-D-alanyl-D-alanine -> ADP + H+ + phosphate + Undecaprenyl-diphospho-N-acetylmuramoyl-(N-acetylglucosamine)-L-alanyl-D-isoglutaminyl-L-lysyl-D-alanyl-D-alanine  (cytosol)
   Genes: ECC63908_RS13490

38. Undecaprenyl diphosphate synthase, EC 2.5.1.31
   Farnesyl diphosphate + 8 Isopentenyl diphosphate -> 8 Diphosphate + Undecaprenyl diphosphate  (cytosol)
   Genes: ECC63908_RS02000

39. URFGTT, EC 2.1.1.-
   2-Octaprenyl-6-methoxy-1,4-benzoquinone + S-Adenosyl-L-methionine -> 2-Octaprenyl-3-methyl-6-methoxy-1,4-benzoquinone + S-Adenosyl-L-homocysteine + H+  (cytosol)
   Genes: 1126911.3.1262_13.peg